polyhydroxybutanoate biosynthesis in an organism or community that the file does not name
Subsystem of filtered-Reactions.tbl (DriesClose/Validation-PaRMMoSaHN), a genome-scale metabolic model of an organism or community that the file does not name. It holds 11 reactions and 5 genes.

reaction | equation | compartment | EC | gene rule | PMID
Acetyl-CoA:acetyl-CoA C-acetyltransferase | 2 Acetyl-CoA <=> CoA + Acetoacetyl-CoA | cytosol | 2.3.1.16, 2.3.1.9 | OCPOBL_18985 | -
(R)-3-Hydroxybutanoyl-CoA:NADP+ oxidoreductase | H+ + NADPH + Acetoacetyl-CoA => NADP + (R)-3-Hydroxybutanoyl-CoA | cytosol | 1.1.1.36 | OCPOBL_03325 or OCPOBL_21570 or OCPOBL_27160 | -
(S)-3-Hydroxybutanoyl-CoA:NADP+ oxidoreductase | 2 H+ + NADPH + Acetoacetyl-CoA => NADP + 3-Hydroxybutanoyl-CoA | cytosol | 1.1.1.157 | OCPOBL_03325 or OCPOBL_18975 or OCPOBL_21570 or OCPOBL_27160 | -
3_Hydroxybutyryl_CoA_reductase | NAD + M_3_Hydroxybutyryl_CoA <=> 2 H+ + NADH + Acetoacetyl-CoA | cytosol | 1.1.1.36 | OCPOBL_03325 or OCPOBL_21570 or OCPOBL_27160 | -
butanoyl-CoA:acetyl-CoA C-butanoyltransferase | Acetyl-CoA + Butyryl-CoA <=> CoA + 3-Oxohexanoyl-CoA | cytosol | 2.3.1.9, 2.3.1.16 | OCPOBL_18985 | -
(3R)-3-Hydroxyacyl-CoA:NADP+ oxidoreductase | H+ + NADPH + 3-Oxohexanoyl-CoA <=> NADP + (R)-Hydroxyhexanoyl-CoA | cytosol | 1.1.1.36 | OCPOBL_03325 or OCPOBL_21570 or OCPOBL_27160 | -
(3R)-3-Hydroxyacyl-CoA:NADP+ oxidoreductase | NADP + (R)-3-Hydroxyacyl-CoA <=> H+ + NADPH + 3-Oxoacyl-CoA | cytosol | 1.1.1.36 | OCPOBL_03325 or OCPOBL_21570 or OCPOBL_27160 | -
(3R)-3-Hydroxyacyl-CoA:NADP+ oxidoreductase | H+ + NADPH + 3-Oxodecanoyl-CoA <=> NADP + (R)-Hydroxydecanoyl-CoA | cytosol | 1.1.1.36 | OCPOBL_03325 or OCPOBL_21570 or OCPOBL_27160 | -
(R)-Hydroxyacyl-CoA:NADP oxidoreductase | H+ + NADPH + 3-Oxododecanoyl-CoA <=> NADP + (R)-3-Hydroxydodecanoyl-CoA | cytosol | 1.1.1.36 | OCPOBL_03325 or OCPOBL_21570 or OCPOBL_27160 | -
(3R)-3-Hydroxyacyl-CoA:NADP+ oxidoreductase | H+ + NADPH + 3-Oxotetradecanoyl-CoA <=> NADP + (R)-3-hydroxytetradecanoyl-coa | cytosol | 1.1.1.36 | OCPOBL_03325 or OCPOBL_21570 or OCPOBL_27160 | -
(3R)-3-Hydroxyacyl-CoA:NADP+ oxidoreductase | H+ + NADPH + 3-Oxooctanoyl-CoA <=> NADP + (R)-Hydroxyoctanoyl-CoA | cytosol | 1.1.1.36 | OCPOBL_03325 or OCPOBL_21570 or OCPOBL_27160 | -